Citric Acid Cycle in an organism or community that the file does not name
Subsystem of lane122s000525_bin.1.p (franciscozorrilla/soil_auxo), a genome-scale metabolic model of an organism or community that the file does not name. It holds 6 reactions and 3 genes.
The model file names no subsystems; reactions are grouped by the subsystem or pathway that their identifiers have in BiGG, VMH, KEGG or MetaCyc, so a group may be only a fragment of its pathway.

reaction | equation | compartment | EC | gene rule | PMID
AKGDH: 2-Oxogluterate dehydrogenase | 2-Oxoglutarate + Coenzyme A + Nicotinamide adenine dinucleotide => CO2 + Nicotinamide adenine dinucleotide - reduced + Succinyl-CoA | cytosol | 1.2.1.52, 1.2.4.2, 1.8.1.4, 2.3.1.61 | NODE_2_length_1021129_cov_171_744658_161 | -
FRD3: Fumarate reductase | 2-Demethylmenaquinol 8 + Fumarate => 2-Demethylmenaquinone 8 + Succinate | cytosol | 1.3.99.1 | - | -
FUM: Fumarase | Fumarate + H2O <=> L-Malate | cytosol | 4.2.1.2 | - | -
MDH: Malate dehydrogenase | L-Malate + Nicotinamide adenine dinucleotide <=> H+ + Nicotinamide adenine dinucleotide - reduced + Oxaloacetate | cytosol | 1.1.1.299, 1.1.1.37 | NODE_1_length_1426817_cov_212_160511_724 | -
MDH2: Malate dehydrogenase (ubiquinone 8 as acceptor) | L-Malate + Ubiquinone-8 => Oxaloacetate + Ubiquinol-8 | cytosol | - | NODE_3_length_408571_cov_202_722681_287 | -
MDH3: Malate dehydrogenase (menaquinone 8 as acceptor) | L-Malate + Menaquinone 8 => Menaquinol 8 + Oxaloacetate | cytosol | - | NODE_3_length_408571_cov_202_722681_287 | -